One subsystem of AGORA2 Mycobacterium abscessus 4S 0206, a genome-scale metabolic model of Mycobacterium abscessus 4S 0206, version 2.01: 9 reactions and 23 genes.
Reactions are grouped by the subsystem they have in other AGORA2 strains.

- Menaquinol 8 + Phosphoadenosine phosphosulfate → 2 H+ + Menaquinone 8 + adenosine 3,5-bismonophosphate(4-) + Sulfite in the cytoplasm. Adenosine phosphosulfate reductase (Menaquinol) (EC 1.8.4.8), encoded by 1001723.3.883_12.peg.
- AMP + FAD + 2 H+ + Sulfite ⇌ 5-adenylyl sulfate(2-) + FADH2 in the cytoplasm. AMP,sulfite:(FAD) oxidoreductase (EC 1.8.99.2), encoded by HJ80_RS15155 and HJ80_RS15175.
- 3 Oxidized ferredoxin + 3 H2O + Hydrogen sulfide ⇌ 3 Reduced ferredoxin + 2 H+ + Sulfite in the cytoplasm. Sulfite reductase (ferredoxin) (EC 1.8.7.1), encoded by HJ80_RS18600.
- 5 H+ + 3 NADPH + Sulfite → 3 H2O + Hydrogen sulfide + 3 NADP+ in the cytoplasm. sulfite reductase (NADPH2) (EC 1.8.1.2), encoded by 1001723.3.1297_15.peg or 1001723.3.1344_15.peg or 1001723.3.1350_15.peg or 1001723.3.884_16.peg.
- ATP + GTP + H2O + sulfate → 5-adenylyl sulfate(2-) + GDP + phosphate + Diphosphate in the cytoplasm. Sulfate adenyltransferase (EC 2.7.7.4), encoded by (HJ80_RS03785 or HJ80_RS18615 or HJ80_RS19165) and (HJ80_RS03790 or HJ80_RS19160 or HJ80_RS18610).
- 2-Oxoglutarate + O2 + Taurine → Aminoacetaldehyde + CO2 + H+ + Sulfite + Succinate in the cytoplasm. Taurine dioxygenase (EC 1.14.11.17), encoded by HJ80_RS14910 or HJ80_RS03480.
- Reduced FMN + O2 + Taurine → Aminoacetaldehyde + FMN + H2O + H+ + Sulfite in the cytoplasm. FMN-dependent monooxygenase taurine, encoded by HJ80_RS16690.
- H2O + Phosphoadenosine phosphosulfate + Reduced thioredoxin → AMP + 2 H+ + phosphate + Sulfite + Oxidized thioredoxin in the cytoplasm. AMP,sulfite:thioredoxin-disulfide oxidoreductase(adenosine-5-phosphosulfate-forming) (EC 1.8.4.10), encoded by HJ80_RS18605 and HJ80_RS18605.
- H+ + NADPH + Oxidized thioredoxin ⇌ NADP+ + Reduced thioredoxin in the cytoplasm. Thioredoxin reductase (EC 1.8.1.9), encoded by HJ80_RS08985 or HJ80_RS00240 or HJ80_RS00370 or HJ80_RS08990 or HJ80_RS00365.

Genes: HJ80_RS15155, HJ80_RS15175, 1001723.3.883_12.peg, HJ80_RS18600, HJ80_RS18605, HJ80_RS03785, HJ80_RS18615, HJ80_RS19165, HJ80_RS03790, HJ80_RS19160, HJ80_RS18610, 1001723.3.1297_15.peg, 1001723.3.1344_15.peg, 1001723.3.1350_15.peg, 1001723.3.884_16.peg, HJ80_RS14910, HJ80_RS03480, HJ80_RS16690, HJ80_RS08985, HJ80_RS00240, HJ80_RS00370, HJ80_RS08990, HJ80_RS00365

Subsystem: Sulfur metabolism